De Novo Triacylglycerol Biosynthesis TG(14:1(9Z)/18:1(11Z)/22:5(7Z,10Z,13Z,16Z,19Z)) (SMP0088499, PW089518)

Organism: Rattus norvegicus
Category: Metabolic

Summary
A triglyceride (TG, triacylglycerol, TAG, or triacylglyceride) is an ester derived from glycerol and three fatty acids. Triglycerides are the main constituents of body fat in humans and other animals, as well as vegetable fat. They are also present in the blood to enable the bidirectional transference of adipose fat and blood glucose from the liver, and are a major component of human skin oils (Wikipedia). De novo biosynthesis of triglycerides is also known as the phosphatidic acid pathway, and it is mainly associated with the liver and adipose tissue. All membrane-localized enzymes are coloured dark green in the image. First, dihydroxyacetone phosphate (or glycerone phosphate) from glycolysis is used by the cytosolic enzyme glycerol-3-phosphate dehydrogenase [NAD(+)] to synthesize sn-glycerol 3-phosphate. Second, the mitochondrial outer membrane enzyme glycerol-3-phosphate acyltransferase esterifies an acyl-group to the sn-1 position of sn-glycerol 3-phosphate to form 1-acyl-sn-glycerol 3-phosphate (lysophosphatidic acid or LPA). The next three steps are localized to the endoplasmic reticulum membrane. The enzyme 1-acyl-sn-glycerol-3-phosphate acyltransferase converts LPA into phosphatidic acid (1,2-diacyl-sn-glycerol 3-phosphate) by esterifying an acyl-group to the sn-2 position of the glycerol backbone. Next, magnesium-dependent phosphatidate phosphatase catalyzes the conversion of phosphatidic acid into diacylglycerol. Last, the enzyme diacylglycerol O-acyltransferase synthesizes triacylglycerol from diacylglycerol and a fatty acyl-CoA.

Steps
1. NADH + Dihydroxyacetone phosphate + Hydrogen Ion => NAD + Glycerol 3-phosphate; catalysed by Glycerol-3-phosphate dehydrogenase [NAD(+)], cytoplasmic (Gpd1l)
2. Myristoleoyl-CoA + Glycerol 3-phosphate => Coenzyme A + LPA(14:1(9Z)/0:0); catalysed by Glycerol-3-phosphate acyltransferase 2, mitochondrial (Gpat2)
3. Transport: LPA(14:1(9Z)/0:0) [Mitochondrial Outer Membrane] => LPA(14:1(9Z)/0:0) [Endoplasmic Reticulum Membrane]
4. LPA(14:1(9Z)/0:0) + cis-Vaccenoyl-CoA => Coenzyme A + PA(14:1(9Z)/18:1(11Z)); catalysed by 1-acylglycerol-3-phosphate O-acyltransferase 1
5. Water + PA(14:1(9Z)/18:1(11Z)) => DG(14:1(9Z)/18:1(11Z)/0:0) + Phosphate; catalysed by Lipin 2
6. Clupanodonoyl-CoA + DG(14:1(9Z)/18:1(11Z)/0:0) => Coenzyme A + TG(14:1(9Z)/18:1(11Z)/22:5(7Z,10Z,13Z,16Z,19Z)); catalysed by Diacylglycerol O-acyltransferase (Dgat1)

Linked pathways
Glycolysis via Dihydroxyacetone phosphate

Proteins
Glycerol-3-phosphate dehydrogenase [NAD(+)] (Gpd1l, D3ZAP9); Glycerol-3-phosphate acyltransferase 2, mitochondrial (Gpat2, D3ZI76); 1-acylglycerol-3-phosphate O-acyltransferase 1; Lipin 2; Diacylglycerol O-acyltransferase 1 (Dgat1, Q9ERM3)

Metabolites
Clupanodonoyl-CoA; Coenzyme A; DG(14:1(9Z)/18:1(11Z)/0:0); Dihydroxyacetone phosphate; Glycerol 3-phosphate; Hydrogen Ion; LPA(14:1(9Z)/0:0); Myristoleoyl-CoA; NAD; NADH; PA(14:1(9Z)/18:1(11Z)); Phosphate; TG(14:1(9Z)/18:1(11Z)/22:5(7Z,10Z,13Z,16Z,19Z)); Water; cis-Vaccenoyl-CoA